Fatty acid synthesis in Listeria monocytogenes FSL R2-561 (part 1 of 2)
Subsystem of AGORA 1.03 Listeria monocytogenes FSL R2-561, a genome-scale metabolic model of Listeria monocytogenes FSL R2-561. It holds 143 reactions and 9 genes.

1. 2-methylpropionyl-ACPmalonyl-[acyl-carrier-protein] C-acyltransferase (decarboxylating) (3OAS2M3)
   2-methylpropionyl-ACP,isobutyryl-ACP + proton + Malonyl-[acyl-carrier protein] -> 4-methyl-3-oxo-pentanoyl-ACP + acyl carrier protein + carbon dioxide  (cytosol)
   Genes: 393126.8.peg.2291 and 393126.8.peg.2290

2. 4-methyl-3-oxo-pentanoyl-ACPNADP+ oxidoreductase (3OAR4M5)
   4-methyl-3-oxo-pentanoyl-ACP + proton + Nicotinamide adenine dinucleotide phosphate - reduced <-> 4-methyl-3-hydroxy-pentanoyl-ACP + Nicotinamide adenine dinucleotide phosphate  (cytosol)
   Genes: 393126.8.peg.350 or 393126.8.peg.1470 or 393126.8.peg.1893

3. 4-methyl-3-hydroxy-pentanoyl-ACP hydro-lyase (3HAD4M5)
   4-methyl-3-hydroxy-pentanoyl-ACP -> 4-methyl-trans-pent-2-enoyl-ACP + Water  (cytosol)
   Genes: 393126.8.peg.2614

4. 4mtpent2eACP[c][e]:nad[c]P+ oxidoreductase (A-specific) (EAR4M5)
   4-methyl-trans-pent-2-enoyl-ACP + proton + Nicotinamide adenine dinucleotide phosphate - reduced -> 4-methyl-pentanoyl-ACP + Nicotinamide adenine dinucleotide phosphate  (cytosol)
   Genes: 393126.8.peg.1771

5. 4-methyl-pentanoyl-ACPmalonyl-[acyl-carrier-protein] C-acyltransferase (decarboxylating) (3OAS4M5)
   4-methyl-pentanoyl-ACP + proton + Malonyl-[acyl-carrier protein] -> 6-methyl-3-oxo-heptanoyl-ACP + acyl carrier protein + carbon dioxide  (cytosol)
   Genes: 393126.8.peg.2291 and 393126.8.peg.2290

6. 6-methyl-3-oxo-heptanoyl-ACPNADP+ oxidoreductase (3OAR6M7)
   6-methyl-3-oxo-heptanoyl-ACP + proton + Nicotinamide adenine dinucleotide phosphate - reduced <-> 6-methyl-3-hydroxy-heptanoyl-ACP + Nicotinamide adenine dinucleotide phosphate  (cytosol)
   Genes: 393126.8.peg.350 or 393126.8.peg.1470 or 393126.8.peg.1893

7. 6-methyl-3-hydroxy-heptanoyl-ACP hydro-lyase (3HAD6M7)
   6-methyl-3-hydroxy-heptanoyl-ACP -> 6-methyl-trans-hept-2-enoyl-ACP + Water  (cytosol)
   Genes: 393126.8.peg.2614

8. 6mthept2eACP[c][e]:nad[c]P+ oxidoreductase (A-specific) (EAR6M7)
   6-methyl-trans-hept-2-enoyl-ACP + proton + Nicotinamide adenine dinucleotide phosphate - reduced -> 6-methyl-heptanoyl-ACP + Nicotinamide adenine dinucleotide phosphate  (cytosol)
   Genes: 393126.8.peg.1771

9. 6-methyl-heptanoyl-ACPmalonyl-[acyl-carrier-protein] C-acyltransferase (decarboxylating) (3OAS6M7)
   6-methyl-heptanoyl-ACP + proton + Malonyl-[acyl-carrier protein] -> 8-methyl-3-oxo-nonanoyl-ACP + acyl carrier protein + carbon dioxide  (cytosol)
   Genes: 393126.8.peg.2291 and 393126.8.peg.2290

10. 8-methyl-3-oxo-nonanoyl-ACPNADP+ oxidoreductase (3OAR8M9)
   8-methyl-3-oxo-nonanoyl-ACP + proton + Nicotinamide adenine dinucleotide phosphate - reduced <-> 8-methyl-3-hydroxy-nonanoyl-ACP + Nicotinamide adenine dinucleotide phosphate  (cytosol)
   Genes: 393126.8.peg.350 or 393126.8.peg.1470 or 393126.8.peg.1893

11. 8-methyl-3-hydroxy-nonanoyl-ACP hydro-lyase (3HAD8M9)
   8-methyl-3-hydroxy-nonanoyl-ACP -> 8-methyl-trans-non-2-enoyl-ACP + Water  (cytosol)
   Genes: 393126.8.peg.2614

12. 8mtnon2eACP[c][e]:nad[c]P+ oxidoreductase (A-specific) (EAR8M9)
   8-methyl-trans-non-2-enoyl-ACP + proton + Nicotinamide adenine dinucleotide phosphate - reduced -> 8-methyl-nonanoyl-ACP + Nicotinamide adenine dinucleotide phosphate  (cytosol)
   Genes: 393126.8.peg.1771

13. 8-methyl-nonanoyl-ACPmalonyl-[acyl-carrier-protein] C-acyltransferase (decarboxylating) (3OAS8M9)
   8-methyl-nonanoyl-ACP + proton + Malonyl-[acyl-carrier protein] -> 10-methyl-3-oxo-undecanoyl-ACP + acyl carrier protein + carbon dioxide  (cytosol)
   Genes: 393126.8.peg.2291 and 393126.8.peg.2290

14. 10-methyl-3-oxo-undecanoyl-ACPNADP+ oxidoreductase (3OAR10M11)
   10-methyl-3-oxo-undecanoyl-ACP + proton + Nicotinamide adenine dinucleotide phosphate - reduced <-> 10-methyl-3-hydroxy-undecanoyl-ACP + Nicotinamide adenine dinucleotide phosphate  (cytosol)
   Genes: 393126.8.peg.350 or 393126.8.peg.1470 or 393126.8.peg.1893

15. 10-methyl-3-hydroxy-undecanoyl-ACP hydro-lyase (3HAD10M11)
   10-methyl-3-hydroxy-undecanoyl-ACP -> 10-methyl-trans-undec-2-enoyl-ACP + Water  (cytosol)
   Genes: 393126.8.peg.2614

16. 10mtundec2eACP[c][e]:nad[c]P+ oxidoreductase (A-specific) (EAR10M11)
   10-methyl-trans-undec-2-enoyl-ACP + proton + Nicotinamide adenine dinucleotide phosphate - reduced -> 10-methyl-undecanoyl-ACP + Nicotinamide adenine dinucleotide phosphate  (cytosol)
   Genes: 393126.8.peg.1771

17. 10-methyl-undecanoyl-ACPmalonyl-[acyl-carrier-protein] C-acyltransferase (decarboxylating) (3OAS10M11)
   10-methyl-undecanoyl-ACP + proton + Malonyl-[acyl-carrier protein] -> 12-methyl-3-oxo-tridecanoyl-ACP + acyl carrier protein + carbon dioxide  (cytosol)
   Genes: 393126.8.peg.2291 and 393126.8.peg.2290

18. 12-methyl-3-oxo-tridecanoyl-ACPNADP+ oxidoreductase (3OAR12M13)
   12-methyl-3-oxo-tridecanoyl-ACP + proton + Nicotinamide adenine dinucleotide phosphate - reduced <-> 12-methyl-3-hydroxy-tridecanoyl-ACP + Nicotinamide adenine dinucleotide phosphate  (cytosol)
   Genes: 393126.8.peg.350 or 393126.8.peg.1470 or 393126.8.peg.1893

19. 12-methyl-3-hydroxy-tridecanoyl-ACP hydro-lyase (3HAD12M13)
   12-methyl-3-hydroxy-tridecanoyl-ACP -> 12-methyl-trans-tridec-2-enoyl-ACP + Water  (cytosol)
   Genes: 393126.8.peg.2614

20. 12mttritec2eACP[c][e]:nad[c]P+ oxidoreductase (A-specific) (EAR12M13)
   12-methyl-trans-tridec-2-enoyl-ACP + proton + Nicotinamide adenine dinucleotide phosphate - reduced -> 12-methyl-tridecanoyl-ACP + Nicotinamide adenine dinucleotide phosphate  (cytosol)
   Genes: 393126.8.peg.1771

21. 12-methyl-tridecanoyl-ACPmalonyl-[acyl-carrier-protein] C-acyltransferase (decarboxylating) (3OAS12M13)
   12-methyl-tridecanoyl-ACP + proton + Malonyl-[acyl-carrier protein] -> 14-methyl-3-oxo-pentadecanoyl-ACP + acyl carrier protein + carbon dioxide  (cytosol)
   Genes: 393126.8.peg.2291 and 393126.8.peg.2290

22. 14-methyl-3-oxo-pentadecanoyl-ACPNADP+ oxidoreductase (3OAR14M15)
   14-methyl-3-oxo-pentadecanoyl-ACP + proton + Nicotinamide adenine dinucleotide phosphate - reduced <-> 14-methyl-3-hydroxy-pentadecanoyl-ACP + Nicotinamide adenine dinucleotide phosphate  (cytosol)
   Genes: 393126.8.peg.350 or 393126.8.peg.1470 or 393126.8.peg.1893

23. 14-methyl-3-hydroxy-pentadecanoyl-ACP hydro-lyase (3HAD14M15)
   14-methyl-3-hydroxy-pentadecanoyl-ACP -> 14-methyl-trans-pentadec-2-enoyl-ACP + Water  (cytosol)
   Genes: 393126.8.peg.2614

24. 14mtpentdec2eACP[c][e]:nad[c]P+ oxidoreductase (A-specific) (EAR14M15)
   14-methyl-trans-pentadec-2-enoyl-ACP + proton + Nicotinamide adenine dinucleotide phosphate - reduced -> 14-methyl-pentadecanoyl-ACP + Nicotinamide adenine dinucleotide phosphate  (cytosol)
   Genes: 393126.8.peg.1771

25. 14-methyl-trans-pentadec-2-enoyl-ACPNAD+ oxidoreductase (A-specific) (EAR14M15x)
   14-methyl-trans-pentadec-2-enoyl-ACP + proton + Nicotinamide adenine dinucleotide - reduced -> 14-methyl-pentadecanoyl-ACP + Nicotinamide adenine dinucleotide  (cytosol)
   Genes: 393126.8.peg.997

26. acyl-[acyl-carrier-protein] synthetase  (n-C12:0) (AACPS7), EC 6.2.1.
   acyl carrier protein + ATP + laurate -> AMP + Dodecanoyl-ACP (n-C12:0ACP) + Diphosphate  (cytosol)

27. 3-oxoacyl-[acyl-carrier-protein] synthase (n-C14:0) (3OAS140), EC 2.3.1.86
   Dodecanoyl-ACP (n-C12:0ACP) + proton + Malonyl-[acyl-carrier protein] -> 3-Oxotetradecanoyl-[acyl-carrier protein] + acyl carrier protein + carbon dioxide  (cytosol)
   Genes: 393126.8.peg.2291 and 393126.8.peg.2290

28. 3-oxoacyl-[acyl-carrier-protein] reductase (n-C14:0) (3OAR140), EC 1.1.1.100, 2.3.1.-, 2.3.1.85
   3-Oxotetradecanoyl-[acyl-carrier protein] + proton + Nicotinamide adenine dinucleotide phosphate - reduced <-> (R)-3-Hydroxytetradecanoyl-[acyl-carrier protein] + Nicotinamide adenine dinucleotide phosphate  (cytosol)
   Genes: 393126.8.peg.350 or 393126.8.peg.1470 or 393126.8.peg.1893

29. 3-hydroxyacyl-[acyl-carrier-protein] dehydratase (n-C14:0) (3HAD140), EC 2.3.1.-, 2.3.1.85, 2.3.1.86
   (R)-3-Hydroxytetradecanoyl-[acyl-carrier protein] -> Water + trans-Tetradec-2-enoyl-[acyl-carrier protein]  (cytosol)
   Genes: 393126.8.peg.2614

30. enoyl-[acyl-carrier-protein] reductase (NADH) (n-C14:0) (EAR140x), EC 2.3.1.-
   proton + Nicotinamide adenine dinucleotide - reduced + trans-Tetradec-2-enoyl-[acyl-carrier protein] -> Myristoyl-ACP (n-C14:0ACP) + Nicotinamide adenine dinucleotide  (cytosol)
   Genes: 393126.8.peg.997

31. 3-oxoacyl-[acyl-carrier-protein] synthase (n-C16:0) (3OAS160), EC 2.3.1.86
   proton + Malonyl-[acyl-carrier protein] + Myristoyl-ACP (n-C14:0ACP) -> 3-Oxohexadecanoyl-[acyl-carrier protein] + acyl carrier protein + carbon dioxide  (cytosol)
   Genes: 393126.8.peg.2291 and 393126.8.peg.2290

32. 3-oxoacyl-[acyl-carrier-protein] reductase (n-C16:0) (3OAR160), EC 1.1.1.100, 2.3.1.-, 2.3.1.85
   3-Oxohexadecanoyl-[acyl-carrier protein] + proton + Nicotinamide adenine dinucleotide phosphate - reduced <-> R-3-hydroxypalmitoyl-[acyl-carrier protein] + Nicotinamide adenine dinucleotide phosphate  (cytosol)
   Genes: 393126.8.peg.350 or 393126.8.peg.1470 or 393126.8.peg.1893

33. 3-hydroxyacyl-[acyl-carrier-protein] dehydratase (n-C16:0) (3HAD160), EC 2.3.1.-, 2.3.1.85, 2.3.1.86
   R-3-hydroxypalmitoyl-[acyl-carrier protein] -> Water + trans-Hexadec-2-enoyl-[acyl-carrier protein]  (cytosol)
   Genes: 393126.8.peg.2614

34. enoyl-[acyl-carrier-protein] reductase (NADH) (n-C16:0) (EAR160x), EC 1.3.1.9
   proton + Nicotinamide adenine dinucleotide - reduced + trans-Hexadec-2-enoyl-[acyl-carrier protein] -> Nicotinamide adenine dinucleotide + Palmitoyl-ACP (n-C16:0ACP)  (cytosol)
   Genes: 393126.8.peg.997

35. 3-oxoacyl-[acyl-carrier-protein] synthase (n-C18:0) (3OAS180), EC 2.3.1.41
   proton + Malonyl-[acyl-carrier protein] + Palmitoyl-ACP (n-C16:0ACP) -> 3-Oxooctadecanoyl-[acyl-carrier protein] + acyl carrier protein + carbon dioxide  (cytosol)
   Genes: 393126.8.peg.2291 and 393126.8.peg.2290

36. 3-oxoacyl-[acyl-carrier-protein] reductase (n-C18:0) (3OAR180), EC 1.1.1.100
   3-Oxooctadecanoyl-[acyl-carrier protein] + proton + Nicotinamide adenine dinucleotide phosphate - reduced <-> (R)-3-Hydroxyoctadecanoyl-[acyl-carrier protein] + Nicotinamide adenine dinucleotide phosphate  (cytosol)
   Genes: 393126.8.peg.350 or 393126.8.peg.1470 or 393126.8.peg.1893

37. 3-hydroxyacyl-[acyl-carrier-protein] dehydratase (n-C18:0) (3HAD180), EC 2.3.1.-, 4.2.1.-, 4.2.1.61
   (R)-3-Hydroxyoctadecanoyl-[acyl-carrier protein] -> Water + trans-octadec-2-enoyl-[acyl-carrier protein]  (cytosol)
   Genes: 393126.8.peg.2614

38. enoyl-[acyl-carrier-protein] reductase (NADH) (n-C18:0) (EAR180x), EC 1.3.1.9
   proton + Nicotinamide adenine dinucleotide - reduced + trans-octadec-2-enoyl-[acyl-carrier protein] -> Nicotinamide adenine dinucleotide + Octadecanoyl-ACP (n-C18:0ACP)  (cytosol)
   Genes: 393126.8.peg.997

39. enoyl-[acyl-carrier-protein] reductase (NADPH) (n-C18:0) (EAR180y), EC 1.3.1.10
   proton + Nicotinamide adenine dinucleotide phosphate - reduced + trans-octadec-2-enoyl-[acyl-carrier protein] -> Nicotinamide adenine dinucleotide phosphate + Octadecanoyl-ACP (n-C18:0ACP)  (cytosol)
   Genes: 393126.8.peg.1771

40. enoyl-[acyl-carrier-protein] reductase (NADPH) (n-C16:0) (EAR160y), EC 1.3.1.10
   proton + Nicotinamide adenine dinucleotide phosphate - reduced + trans-Hexadec-2-enoyl-[acyl-carrier protein] -> Nicotinamide adenine dinucleotide phosphate + Palmitoyl-ACP (n-C16:0ACP)  (cytosol)
   Genes: 393126.8.peg.1771

41. 3-hydroxy-palmetoyl-ACP synthesis (KAS_HP)
   2 proton + Malonyl-[acyl-carrier protein] + Myristoyl-ACP (n-C14:0ACP) + Nicotinamide adenine dinucleotide phosphate - reduced -> R-3-hydroxypalmitoyl-[acyl-carrier protein] + acyl carrier protein + carbon dioxide + Nicotinamide adenine dinucleotide phosphate  (cytosol)

42. enoyl-[acyl-carrier-protein] reductase (NADPH) (n-C14:0) (EAR140y), EC 2.3.1.86
   proton + Nicotinamide adenine dinucleotide phosphate - reduced + trans-Tetradec-2-enoyl-[acyl-carrier protein] -> Myristoyl-ACP (n-C14:0ACP) + Nicotinamide adenine dinucleotide phosphate  (cytosol)
   Genes: 393126.8.peg.1771

43. 12-methyl-trans-tridec-2-enoyl-ACPNAD+ oxidoreductase (A-specific) (EAR12M13x)
   12-methyl-trans-tridec-2-enoyl-ACP + proton + Nicotinamide adenine dinucleotide - reduced -> 12-methyl-tridecanoyl-ACP + Nicotinamide adenine dinucleotide  (cytosol)
   Genes: 393126.8.peg.997

44. 10-methyl-trans-undec-2-enoyl-ACPNAD+ oxidoreductase (A-specific) (EAR10M11x)
   10-methyl-trans-undec-2-enoyl-ACP + proton + Nicotinamide adenine dinucleotide - reduced -> 10-methyl-undecanoyl-ACP + Nicotinamide adenine dinucleotide  (cytosol)
   Genes: 393126.8.peg.997

45. 8-methyl-trans-non-2-enoyl-ACPNAD+ oxidoreductase (A-specific) (EAR8M9x)
   8-methyl-trans-non-2-enoyl-ACP + proton + Nicotinamide adenine dinucleotide - reduced -> 8-methyl-nonanoyl-ACP + Nicotinamide adenine dinucleotide  (cytosol)
   Genes: 393126.8.peg.997

46. 6-methyl-trans-hept-2-enoyl-ACPNAD+ oxidoreductase (A-specific) (EAR6M7x)
   6-methyl-trans-hept-2-enoyl-ACP + proton + Nicotinamide adenine dinucleotide - reduced -> 6-methyl-heptanoyl-ACP + Nicotinamide adenine dinucleotide  (cytosol)
   Genes: 393126.8.peg.997

47. 4-methyl-trans-pent-2-enoyl-ACPNAD+ oxidoreductase (A-specific) (EAR4M5x)
   4-methyl-trans-pent-2-enoyl-ACP + proton + Nicotinamide adenine dinucleotide - reduced -> 4-methyl-pentanoyl-ACP + Nicotinamide adenine dinucleotide  (cytosol)
   Genes: 393126.8.peg.997

48. 3-methylbutanoyl-ACPmalonyl-[acyl-carrier-protein] C-acyltransferase (decarboxylating) (3OAS3M4)
   3-methylbutanoyl-ACP,isovaleryl-ACP + proton + Malonyl-[acyl-carrier protein] -> 5-methyl-3-oxo-hexanoyl-ACP + acyl carrier protein + carbon dioxide  (cytosol)
   Genes: 393126.8.peg.2291 and 393126.8.peg.2290

49. 5-methyl-3-oxo-hexanoyl-ACPNADP+ oxidoreductase (3OAR5M6)
   5-methyl-3-oxo-hexanoyl-ACP + proton + Nicotinamide adenine dinucleotide phosphate - reduced <-> 5-methyl-3-hydroxy-hexanoyl-ACP + Nicotinamide adenine dinucleotide phosphate  (cytosol)
   Genes: 393126.8.peg.350 or 393126.8.peg.1470 or 393126.8.peg.1893

50. 5-methyl-3-hydroxy-hexanoyl-ACP hydro-lyase (3HAD5M6)
   5-methyl-3-hydroxy-hexanoyl-ACP -> 5-methyl-trans-hex-2-enoyl-ACP + Water  (cytosol)
   Genes: 393126.8.peg.2614

51. 5mthex2eACP[c][e]:nad[c]P+ oxidoreductase (A-specific) (EAR5M6)
   5-methyl-trans-hex-2-enoyl-ACP + proton + Nicotinamide adenine dinucleotide phosphate - reduced -> 5-methyl-hexanoyl-ACP + Nicotinamide adenine dinucleotide phosphate  (cytosol)
   Genes: 393126.8.peg.1771

52. 5-methyl-hexanoyl-ACPmalonyl-[acyl-carrier-protein] C-acyltransferase (decarboxylating) (3OAS5M6)
   5-methyl-hexanoyl-ACP + proton + Malonyl-[acyl-carrier protein] -> 7-methyl-3-oxo-octanoyl-ACP + acyl carrier protein + carbon dioxide  (cytosol)
   Genes: 393126.8.peg.2291 and 393126.8.peg.2290

53. 7-methyl-3-oxo-octanoyl-ACPNADP+ oxidoreductase (3OAR7M8)
   7-methyl-3-oxo-octanoyl-ACP + proton + Nicotinamide adenine dinucleotide phosphate - reduced <-> 7-methyl-3-hydroxy-octanoyl-ACP + Nicotinamide adenine dinucleotide phosphate  (cytosol)
   Genes: 393126.8.peg.350 or 393126.8.peg.1470 or 393126.8.peg.1893

54. 7-methyl-3-hydroxy-octanoyl-ACP hydro-lyase (3HAD7M8)
   7-methyl-3-hydroxy-octanoyl-ACP -> 7-methyl-trans-oct-2-enoyl-ACP + Water  (cytosol)
   Genes: 393126.8.peg.2614

55. 7mtoct2eACP[c][e]:nad[c]P+ oxidoreductase (A-specific) (EAR7M8)
   7-methyl-trans-oct-2-enoyl-ACP + proton + Nicotinamide adenine dinucleotide phosphate - reduced -> 7-methyl-octanoyl-ACP + Nicotinamide adenine dinucleotide phosphate  (cytosol)
   Genes: 393126.8.peg.1771

56. 7-methyl-octanoyl-ACPmalonyl-[acyl-carrier-protein] C-acyltransferase (decarboxylating) (3OAS7M8)
   7-methyl-octanoyl-ACP + proton + Malonyl-[acyl-carrier protein] -> 9-methyl-3-oxo-decanoyl-ACP + acyl carrier protein + carbon dioxide  (cytosol)
   Genes: 393126.8.peg.2291 and 393126.8.peg.2290

57. 9-methyl-3-oxo-decanoyl-ACPNADP+ oxidoreductase (3OAR9M10)
   9-methyl-3-oxo-decanoyl-ACP + proton + Nicotinamide adenine dinucleotide phosphate - reduced <-> 9-methyl-3-hydroxy-decanoyl-ACP + Nicotinamide adenine dinucleotide phosphate  (cytosol)
   Genes: 393126.8.peg.350 or 393126.8.peg.1470 or 393126.8.peg.1893

58. 9-methyl-3-hydroxy-decanoyl-ACP hydro-lyase (3HAD9M10)
   9-methyl-3-hydroxy-decanoyl-ACP -> 9-methyl-trans-dec-2-enoyl-ACP + Water  (cytosol)
   Genes: 393126.8.peg.2614

59. 9mtdec2eACP[c][e]:nad[c]P+ oxidoreductase (A-specific (EAR9M10)
   9-methyl-trans-dec-2-enoyl-ACP + proton + Nicotinamide adenine dinucleotide phosphate - reduced -> 9-methyl-decanoyl-ACP + Nicotinamide adenine dinucleotide phosphate  (cytosol)
   Genes: 393126.8.peg.1771

60. 9-methyl-decanoyl-ACPmalonyl-[acyl-carrier-protein] C-acyltransferase (decarboxylating) (3OAS9M10)
   9-methyl-decanoyl-ACP + proton + Malonyl-[acyl-carrier protein] -> 11-methyl-3-oxo-dodecanoyl-ACP + acyl carrier protein + carbon dioxide  (cytosol)
   Genes: 393126.8.peg.2291 and 393126.8.peg.2290

61. 11-methyl-3-oxo-dodecanoyl-ACPNADP+ oxidoreductase (3OAR11M12)
   11-methyl-3-oxo-dodecanoyl-ACP + proton + Nicotinamide adenine dinucleotide phosphate - reduced <-> 11-methyl-3-hydroxy-dodecanoyl-ACP + Nicotinamide adenine dinucleotide phosphate  (cytosol)
   Genes: 393126.8.peg.350 or 393126.8.peg.1470 or 393126.8.peg.1893

62. 11-methyl-3-hydroxy-dodecanoyl-ACP hydro-lyase (3HAD11M12)
   11-methyl-3-hydroxy-dodecanoyl-ACP -> 11-methyl-trans-dodec-2-enoyl-ACP + Water  (cytosol)
   Genes: 393126.8.peg.2614

63. 11mtddec2eACP[c][e]:nad[c]P+ oxidoreductase (A-specific) (EAR11M12)
   11-methyl-trans-dodec-2-enoyl-ACP + proton + Nicotinamide adenine dinucleotide phosphate - reduced -> 11-methyl-dodecanoyl-ACP + Nicotinamide adenine dinucleotide phosphate  (cytosol)
   Genes: 393126.8.peg.1771

64. 11-methyl-dodecanoyl-ACPmalonyl-[acyl-carrier-protein] C-acyltransferase (decarboxylating) (3OAS11M12)
   11-methyl-dodecanoyl-ACP + proton + Malonyl-[acyl-carrier protein] -> 13-methyl-3-oxo-tetra-decanoyl-ACP + acyl carrier protein + carbon dioxide  (cytosol)
   Genes: 393126.8.peg.2291 and 393126.8.peg.2290

65. 13-methyl-3-oxo-tetra-decanoyl-ACPNADP+ oxidoreductase (3OAR13M14)
   13-methyl-3-oxo-tetra-decanoyl-ACP + proton + Nicotinamide adenine dinucleotide phosphate - reduced <-> 13-methyl-3-hydroxy-tetra-decanoyl-ACP + Nicotinamide adenine dinucleotide phosphate  (cytosol)
   Genes: 393126.8.peg.350 or 393126.8.peg.1470 or 393126.8.peg.1893

66. 13-methyl-3-hydroxy-tetra-decanoyl-ACP hydro-lyase (3HAD13M14)
   13-methyl-3-hydroxy-tetra-decanoyl-ACP -> 13-methyl-trans-tetra-dec-2-enoyl-ACP + Water  (cytosol)
   Genes: 393126.8.peg.2614

67. 13mtmrs2eACP[c][e]:nad[c]P+ oxidoreductase (A-specific) (EAR13M14)
   13-methyl-trans-tetra-dec-2-enoyl-ACP + proton + Nicotinamide adenine dinucleotide phosphate - reduced -> 13-methyl-tetra-decanoyl-ACP + Nicotinamide adenine dinucleotide phosphate  (cytosol)
   Genes: 393126.8.peg.1771

68. 13-methyl-tetra-decanoyl-ACPmalonyl-[acyl-carrier-protein] C-acyltransferase (decarboxylating) (3OAS13M14)
   13-methyl-tetra-decanoyl-ACP + proton + Malonyl-[acyl-carrier protein] -> 15-methyl-3-oxo-hexa-decanoyl-ACP + acyl carrier protein + carbon dioxide  (cytosol)
   Genes: 393126.8.peg.2291 and 393126.8.peg.2290

69. 15-methyl-3-oxo-hexa-decanoyl-ACPNADP+ oxidoreductase (3OAR15M16)
   15-methyl-3-oxo-hexa-decanoyl-ACP + proton + Nicotinamide adenine dinucleotide phosphate - reduced <-> 15-methyl-3-hydroxy-hexa-decanoyl-ACP + Nicotinamide adenine dinucleotide phosphate  (cytosol)
   Genes: 393126.8.peg.350 or 393126.8.peg.1470 or 393126.8.peg.1893

70. 15-methyl-3-hydroxy-hexa-decanoyl-ACP hydro-lyase (3HAD15M16)
   15-methyl-3-hydroxy-hexa-decanoyl-ACP -> 15-methyl-trans-hexa-dec-2-enoyl-ACP + Water  (cytosol)
   Genes: 393126.8.peg.2614

71. 15mtpalm2eACP[c][e]:nad[c]P+ oxidoreductase (A-specific) (EAR15M16)
   15-methyl-trans-hexa-dec-2-enoyl-ACP + proton + Nicotinamide adenine dinucleotide phosphate - reduced -> 15-methyl-hexa-decanoyl-ACP + Nicotinamide adenine dinucleotide phosphate  (cytosol)
   Genes: 393126.8.peg.1771